Carbon fixation in photosynthetic organisms in Roseburia sp. CAG:182
Subsystem of 1262942.0 (lanl/friendlyNets), a genome-scale metabolic model of Roseburia sp. CAG:182. It holds 3 reactions and 5 genes.
The model file names no subsystems; reactions are grouped by the subsystem or pathway that their identifiers have in BiGG, VMH, KEGG or MetaCyc, so a group may be only a fragment of its pathway.

- Sedoheptulose 1,7-bisphosphate <=> D-Erythrose4-phosphate + Glycerone-phosphate in the cytosol. Sedoheptulose 1,7-bisphosphate D-glyceraldehyde-3-phosphate-lyase (EC 4.1.2.-, 4.1.2.13), encoded by CDF43821.1.
- D-fructose-6-phosphate + Glyceraldehyde3-phosphate <=> D-Xylulose5-phosphate + D-Erythrose4-phosphate in the cytosol. D-Fructose 6-phosphate:D-glyceraldehyde-3-phosphate glycolaldehyde transferase (EC 2.2.1.1), encoded by CDF42595.1 or CDF41503.1 or CDF41504.1 or CDF42594.1.
- 6-O-phosphonato-beta-D-fructofuranose + Phosphate => H2O + Acetylphosphate + D-Erythrose4-phosphate in the cytosol. D-fructose-6-phosphate D-erythrose-4-phosphate-lyase (adding phosphate, acetyl-phosphate-forming) (EC 4.1.2.22), no gene assigned.

Genes: CDF43821.1, CDF42595.1, CDF41503.1, CDF41504.1, CDF42594.1